Glutathione metabolism in Basilea psittacipulmonis DSM 24701
Subsystem of KBase model GCF_000743945.1, a genome-scale metabolic model of Basilea psittacipulmonis DSM 24701. It holds 5 reactions and 6 genes.
The model file names no subsystems; reactions are grouped by the subsystem or pathway that their identifiers have in BiGG, VMH, KEGG or MetaCyc, so a group may be only a fragment of its pathway.

1. gamma-L-Glutamyl-L-cysteine:glycine ligase (ADP-forming), EC 6.3.2.3
   ATP + Glycine + gamma-Glutamylcysteine -> ADP + Phosphate + GSH + H+  (cytosol)
   Genes: IX83_RS04120
   KEGG R00497

2. glutathione gamma-glutamylaminopeptidase, EC 2.3.2.2, 3.4.19.13
   H2O + GSH <-> L-Glutamate + Cys-Gly  (cytosol)
   Genes: IX83_RS00040
   KEGG R00494

3. L-Glutamate:L-cysteine gamma-ligase (ADP-forming), EC 6.3.2.2
   ATP + L-Glutamate + L-Cysteine -> ADP + Phosphate + H+ + gamma-Glutamylcysteine  (cytosol)
   Genes: IX83_RS04120
   KEGG R00894

4. L-cysteinylglycine dipeptidase, EC 3.4.11.1, 3.4.11.2, 3.4.11.23
   H2O + Cys-Gly <-> Glycine + L-Cysteine  (cytosol)
   Genes: IX83_RS04140 or IX83_RS06420 or IX83_RS04400
   KEGG R00899

5. glutathione:NADP+ oxidoreductase, EC 1.6.4.2, 1.8.1.7
   NADP + 2 GSH <-> NADPH + H+ + Oxidized glutathione  (cytosol)
   Genes: IX83_RS06330
   KEGG R00115

Genes: IX83_RS04120, IX83_RS04140, IX83_RS06420, IX83_RS04400, IX83_RS00040, IX83_RS06330